D-glucarate degradation I in Nostoc punctiforme
Subsystem of Nostoc-punctiforme (paromita98/RECONSTRUCTION-OF-GENOME-SCALE-METABOLIC-MODEL), a genome-scale metabolic model of Nostoc punctiforme. It holds 3 reactions.

- H+ + Tartronate semialdehyde + NADH → NAD + Glycerate in the cytosol. (R)-Glycerate:NAD+ oxidoreductase (EC 1.1.1.60), no gene assigned.
- ATP + Glycerate → H+ + ADP + 2-Phospho-D-glycerate in the cytosol. ATP:(R)-glycerate 2-phosphotransferase (EC 2.7.1.165), no gene assigned.
- H+ + Tartronate semialdehyde + NADPH → NADP + Glycerate in the cytosol. (R)-Glycerate:NADP+ oxidoreductase (EC 1.1.1.60), no gene assigned.